Phosphatidylcholine Biosynthesis PC(18:2(9Z,12Z)/22:2(13Z,16Z)) (SMP0014469, PW015340)

Organism: Homo sapiens
Category: Metabolite Pathway / Metabolic

Description
Phosphatidylcholines (PC) are a class of phospholipids that incorporate a phosphocholine headgroup into a diacylglycerol backbone. They are the most abundant phospholipid in eukaryotic cell membranes and has both structural and signalling roles. In eukaryotes, there exist two phosphatidylcholine biosynthesis pathways: the Kennedy pathway and the methylation pathway. The Kennedy pathway begins with the direct phosphorylation of free choline into phosphocholine followed by conversion into CDP-choline and subsequently phosphatidylcholine. It is the major synthesis route in animals. The methylation pathway involves the 3 successive methylations of phosphatidylethanolamine to form phosphatidylcholine. The first reaction of the Kennedy pathway involves the cytosol-localized enzyme choline/ethanolamine kinase catalyzing the conversion of choline into phosphocholine. Second, choline-phosphate cytidylyltransferase, localized to the endoplasmic reticulum membrane, catalyzes the conversion of phosphocholine to CDP-choline. Last, choline/ethanolaminephosphotransferase catalyzes phosphatidylcholine biosynthesis from CDP-choline. It requires either magnesium or manganese ions as cofactors. A parallel Kennedy pathway forms phosphatidylethanolamine from ethanolamine - the only difference being a different enzyme, ethanolamine-phosphate cytidylyltransferase, catalyzing the second step. Phosphatidylethanolamine is also synthesized from phosphatidylserine in the mitochondrial membrane by phosphatidylserine decarboxylase. Phosphatidylethanolamine funnels into the methylation pathway in which phosphatidylethanolamine N-methyltransferase (PEMT) then catalyzes three sequential N-methylation steps to convert phosphatidylethanolamine to phosphatidylcholine. PEMT uses S-adenosyl-L-methionine as a methyl donor.

Steps
1. PS(18:2(9Z,12Z)/22:2(13Z,16Z)) => PE(18:2(9Z,12Z)/22:2(13Z,16Z)) + Carbon dioxide; catalysed by Phosphatidylserine decarboxylase proenzyme (PISD)
2. PE(18:2(9Z,12Z)/22:2(13Z,16Z)) + S-Adenosylmethionine => S-Adenosylhomocysteine + PE-NMe(18:2(9Z,12Z)/22:2(13Z,16Z)); catalysed by Phosphatidylethanolamine N-methyltransferase (PEMT)
3. PE-NMe(18:2(9Z,12Z)/22:2(13Z,16Z)) + S-Adenosylmethionine => S-Adenosylhomocysteine + PE-NMe2(18:2(9Z,12Z)/22:2(13Z,16Z)); catalysed by Phosphatidylethanolamine N-methyltransferase (PEMT); EC 2.1.1.71
4. PE-NMe2(18:2(9Z,12Z)/22:2(13Z,16Z)) + S-Adenosylmethionine => S-Adenosylhomocysteine + PC(18:2(9Z,12Z)/22:2(13Z,16Z)); catalysed by Phosphatidylethanolamine N-methyltransferase (PEMT); EC 2.1.1.71
5. Ethanolamine + Adenosine triphosphate => Adenosine diphosphate + Hydrogen Ion + O-Phosphoethanolamine; catalysed by Choline kinase alpha (CHKA); EC 2.7.1.82
6. Cytidine triphosphate + O-Phosphoethanolamine => CDP-Ethanolamine + Pyrophosphate; catalysed by Ethanolamine-phosphate cytidylyltransferase (PCYT2); EC 2.7.7.14
7. DG(18:2(9Z,12Z)/22:2(13Z,16Z)/0:0) + CDP-Ethanolamine => Cytidine monophosphate + PE(18:2(9Z,12Z)/22:2(13Z,16Z)); catalysed by Choline/ethanolaminephosphotransferase 1 (CEPT1)
8. Choline + Adenosine triphosphate => Adenosine diphosphate + Phosphorylcholine; catalysed by Choline kinase alpha (CHKA)
9. Cytidine triphosphate + Phosphorylcholine => CDP-Choline + Pyrophosphate; catalysed by Choline-phosphate cytidylyltransferase A (PCYT1A); EC 2.7.7.15
10. DG(18:2(9Z,12Z)/22:2(13Z,16Z)/0:0) + CDP-Choline => Cytidine monophosphate + Hydrogen Ion + PC(18:2(9Z,12Z)/22:2(13Z,16Z)); catalysed by Choline/ethanolaminephosphotransferase 1 (CEPT1)

Proteins
Phosphatidylethanolamine N-methyltransferase (PEMT, Q9UBM1); Phosphatidylserine decarboxylase proenzyme (PISD, Q9UG56); Ethanolamine-phosphate cytidylyltransferase (PCYT2, Q99447); Choline/ethanolaminephosphotransferase 1 (CEPT1, Q9Y6K0); Choline kinase alpha (CHKA, P35790); Choline-phosphate cytidylyltransferase A (PCYT1A, P49585)

Metabolites
Adenosine diphosphate; Adenosine triphosphate; CDP-Choline; CDP-Ethanolamine; Carbon dioxide; Choline; Cytidine monophosphate; Cytidine triphosphate; DG(18:2(9Z,12Z)/22:2(13Z,16Z)/0:0); Ethanolamine; Hydrogen Ion; O-Phosphoethanolamine; PC(18:2(9Z,12Z)/22:2(13Z,16Z)); PE(18:2(9Z,12Z)/22:2(13Z,16Z)); PE-NMe(18:2(9Z,12Z)/22:2(13Z,16Z)); PE-NMe2(18:2(9Z,12Z)/22:2(13Z,16Z)); PS(18:2(9Z,12Z)/22:2(13Z,16Z)); Phosphorylcholine; Pyrophosphate; S-Adenosylhomocysteine; S-Adenosylmethionine

References
PMID 19915674, PMID 22791820, PMID 10893425, PMID 24387990, PMID 24387991, PMID 7918629, PMID 9083101, PMID 14702039